# Limonene and pinene degradation - Xanthomonas oryzae pv. oryzae PXO99A
KEGG pathway xop00903
Organism: Xanthomonas oryzae pv. oryzae PXO99A (Prokaryotes > Bacteria > other Gammaproteobacteria > Xanthomonas)
The steps and any description are KEGG's general ones. This genome's genes are matched to them by orthology.
Class: Metabolism > Metabolism of terpenoids and polyketides

[Reactions]
Perillyl aldehyde => Perillic acid. Perillyl aldehyde + H2O + NAD+ <=> Perillic acid + NADH + H+ (R06366, EC 1.2.1.3). Catalysed by aldehyde dehydrogenase (NAD+): PXO_04627.

[Other genes on the map]
PXO_01709: fatty oxidation complex alpha subunit [K01782; EC 1.1.1.35, 4.2.1.17, 5.1.2.3]
